A KEGG organism pathway
Organism: Bremerella volcania (Prokaryotes > Bacteria > Planctomycetota > Bremerella) (part 7 of 7)
Derived from the reference map by orthology, which does not show that the pathway is active here.

Further reactions:
* Molybdoenzyme molybdenum cofactor <=> Guanylyl molybdenum cofactor. Molybdoenzyme molybdenum cofactor + GTP <=> Guanylyl molybdenum cofactor + Diphosphate (R11581, EC 2.7.7.77). Catalysed by molybdenum cofactor guanylyltransferase: mobA (Pan97_04770).
* Molybdoenzyme molybdenum cofactor <=> Cytidylyl molybdenum cofactor. Molybdoenzyme molybdenum cofactor + CTP <=> Cytidylyl molybdenum cofactor + Diphosphate (R11582, EC 2.7.7.76). Catalysed by molybdenum cofactor cytidylyltransferase: mocA (Pan97_18370).
* 5-Oxoproline <=> L-Glutamate. ATP + 5-Oxoproline + 2 H2O <=> ADP + Orthophosphate + L-Glutamate (R00251, EC 3.5.2.9). Catalysed by 5-oxoprolinase (ATP-hydrolysing): apc3 (Pan97_34020).
* Propanoate <=> Propanoyl-CoA. ATP + Propanoate + CoA <=> AMP + Diphosphate + Propanoyl-CoA (R00925, EC 6.2.1.1). Catalysed by acetyl-CoA synthetase: acsA.
* Propanoate <=> Propanoyl phosphate. ATP + Propanoate <=> ADP + Propanoyl phosphate (R01353, EC 2.7.2.1). Catalysed by acetate kinase: ackA_1, ackA_2.
* D-Tagatose 6-phosphate <=> D-Tagatose 1,6-bisphosphate. D-Tagatose 6-phosphate + ATP <=> D-Tagatose 1,6-bisphosphate + ADP (R03236, EC 2.7.1.11). Catalysed by 6-phosphofructokinase 2: pfkB; ATP-dependent phosphofructokinase / diphosphate-dependent phosphofructokinase: pfkA_1, pfkA_2.
* D-Tagatose 6-phosphate <=> D-Tagatose 1,6-bisphosphate. CTP + D-Tagatose 6-phosphate <=> CDP + D-Tagatose 1,6-bisphosphate (R03237, EC 2.7.1.11). Catalysed by 6-phosphofructokinase 2: pfkB.
* D-Tagatose 6-phosphate <=> D-Tagatose 1,6-bisphosphate. UTP + D-Tagatose 6-phosphate <=> UDP + D-Tagatose 1,6-bisphosphate (R03238, EC 2.7.1.11). Catalysed by 6-phosphofructokinase 2: pfkB.
* D-Tagatose 6-phosphate <=> D-Tagatose 1,6-bisphosphate. ITP + D-Tagatose 6-phosphate <=> IDP + D-Tagatose 1,6-bisphosphate (R03239, EC 2.7.1.11). Catalysed by 6-phosphofructokinase 2: pfkB.
* myo-Inositol 4-phosphate <=> myo-Inositol. myo-Inositol 4-phosphate + H2O <=> myo-Inositol + Orthophosphate (R01186, EC 3.1.3.25). Catalysed by myo-inositol-1(or 4)-monophosphatase: suhB.
* Agmatine <=> N-Carbamoylputrescine. Agmatine + H2O <=> N-Carbamoylputrescine + Ammonia (R01416, EC 3.5.3.12). Catalysed by agmatine deiminase: aguA (Pan97_01630).
* N-Carbamoylputrescine <=> Putrescine. N-Carbamoylputrescine + H2O <=> Putrescine + CO2 + Ammonia (R01152, EC 3.5.1.53). Catalysed by N-carbamoylputrescine amidase: Pan97_01620.
* 3,4-Dihydroxymandelaldehyde <=> 3,4-Dihydroxyphenylethyleneglycol. 3,4-Dihydroxyphenylethyleneglycol + NAD+ <=> 3,4-Dihydroxymandelaldehyde + NADH + H+ (R04880, EC 1.1.1.1). Catalysed by alcohol dehydrogenase, propanol-preferring: adh_1, adh_2.
* Creatinine <=> Creatine. Creatinine + H2O <=> Creatine (R01884, EC 3.5.2.10). Catalysed by creatinine amidohydrolase: crnA (Pan97_03560).
* Creatinine <=> N-Methylhydantoin. Creatinine + H2O <=> N-Methylhydantoin + Ammonia (R02922, EC 3.5.4.21). Catalysed by cytosine/creatinine deaminase: tadA_2.
* L-Glutamate 5-semialdehyde <=> L-Glutamate. L-Glutamate 5-semialdehyde + NAD+ + H2O <=> L-Glutamate + NADH + H+ (R00245, EC 1.2.1.88). Catalysed by RHH-type transcriptional regulator, proline utilization regulon repressor / proline dehydrogenase / delta 1-pyrroline-5-carboxylate dehydrogenase: rocA1.
* 3'-Phosphoadenylyl sulfate <=> Adenylyl sulfate. 3'-Phosphoadenylyl sulfate + H2O <=> Adenylyl sulfate + Orthophosphate (R00508, EC 3.1.3.7). Catalysed by bifunctional oligoribonuclease and PAP phosphatase NrnA: Pan97_18010.
* Raffinose <=> Melibiose. Raffinose + H2O <=> Melibiose + D-Fructose (R02410, EC 3.2.1.26). Catalysed by beta-fructofuranosidase: Pan97_27790.
* Stachyose <=> D-Gal alpha 1->6D-Gal alpha 1->6D-Glucose. Stachyose + H2O <=> D-Gal alpha 1->6D-Gal alpha 1->6D-Glucose + D-Fructose (R03635, EC 3.2.1.26). Catalysed by beta-fructofuranosidase: Pan97_27790.
* sn-Glycerol 3-phosphate <=> Glycerol. ATP + Glycerol <=> ADP + sn-Glycerol 3-phosphate (R00847, EC 2.7.1.30). Catalysed by glycerol kinase: glpK (Pan97_21460).
* sn-Glycerol 3-phosphate <=> Glycerone phosphate. sn-Glycerol 3-phosphate + FAD <=> Glycerone phosphate + FADH2 (R00848, EC 1.1.5.3). Catalysed by glycerol-3-phosphate dehydrogenase: glpD (Pan97_21470).
* 1,2-Diacyl-sn-glycerol <=> Phosphatidate. ATP + 1,2-Diacyl-sn-glycerol <=> ADP + Phosphatidate (R02240, EC 2.7.1.107). Catalysed by diacylglycerol kinase (ATP): dagK (Pan97_53370).
* N-Acetyl-D-glucosamine 6-phosphate <=> D-Glucosamine 6-phosphate. N-Acetyl-D-glucosamine 6-phosphate + H2O <=> D-Glucosamine 6-phosphate + Acetate (R02059, EC 3.5.1.25). Catalysed by N-acetylglucosamine-6-phosphate deacetylase: nagA (Pan97_45430).
* N-Acetyl-D-glucosamine 6-phosphate <=> N-Acetylmuramic acid 6-phosphate. (R)-Lactate + N-Acetyl-D-glucosamine 6-phosphate <=> N-Acetylmuramic acid 6-phosphate + H2O (R08555, EC 4.2.1.126). Catalysed by N-acetylmuramic acid 6-phosphate etherase: murQ (Pan97_26530).
* 3-(Methylthio)propanoate <=> 1,2-Dihydroxy-5-(methylthio)pent-1-en-3-one. 1,2-Dihydroxy-5-(methylthio)pent-1-en-3-one + Oxygen <=> 3-(Methylthio)propanoate + Formate + CO (R07363, EC 1.13.11.53). Catalysed by 1,2-dihydroxy-3-keto-5-methylthiopentene dioxygenase: mtnD.
* CDP-diacylglycerol <=> Phosphatidylglycerophosphate. CDP-diacylglycerol + sn-Glycerol 3-phosphate <=> CMP + Phosphatidylglycerophosphate (R01801, EC 2.7.8.5). Catalysed by CDP-diacylglycerol---glycerol-3-phosphate 3-phosphatidyltransferase: pgsA (Pan97_25450).
* CDP-diacylglycerol + Phosphatidylglycerol <=> Cardiolipin. Phosphatidylglycerol + CDP-diacylglycerol <=> Cardiolipin + CMP (R02030, EC 2.7.8.41). Catalysed by cardiolipin synthase (CMP-forming): Pan97_05300.
* Cardiolipin <=> Phosphatidylglycerol. 2 Phosphatidylglycerol <=> Cardiolipin + Glycerol (R07390, EC 2.7.8.-). Catalysed by cardiolipin synthase A/B: clsA (Pan97_21160).
* D-Glucose 6-phosphate <=> D-Glucose. ATP + D-Glucose <=> ADP + D-Glucose 6-phosphate (R00299, EC 2.7.1.2). Catalysed by glucokinase: gmuE, glcK.
* D-Glucose 6-phosphate <=> D-Fructose 6-phosphate (R00771, EC 5.3.1.9). Catalysed by glucose-6-phosphate isomerase: pgi_2.
* D-Glucose 6-phosphate <=> 1D-myo-Inositol 3-phosphate (R07324, EC 5.5.1.4). Catalysed by myo-inositol-1-phosphate synthase: ino1 (Pan97_01410).
* Lactosylceramide <=> Lactosylceramide sulfate. Lactosylceramide sulfate + H2O <=> Lactosylceramide + Sulfate (R12961, EC 3.1.6.8). Catalysed by arylsulfatase A: atsA_26, atsA_13, gnl_2, atsA_20, atsA_22, atsA_23, atsA_29, atsA_36, atsA_49, atsA_50, atsA_54.
* Cys-Gly <=> Glycine + L-Cysteine. Cys-Gly + H2O <=> L-Cysteine + Glycine (R00899, EC 3.4.11.1, 3.4.11.2). Catalysed by leucyl aminopeptidase: pepA (Pan97_35200); aminopeptidase N: pepN (Pan97_40540).
* Glutathione <=> R-S-Glutathione. RX + Glutathione <=> Halide + R-S-Glutathione (R03522, EC 2.5.1.18). Catalysed by glutathione S-transferase: Pan97_25030.
* R-S-Cysteinylglycine <=> S-Substituted L-cysteine. R-S-Cysteinylglycine + H2O <=> S-Substituted L-cysteine + Glycine (R04951, EC 3.4.11.1, 3.4.11.2). Catalysed by leucyl aminopeptidase: pepA; aminopeptidase N: pepN.
* Glutathione disulfide <=> Glutathione. Hydrogen peroxide + 2 Glutathione <=> Glutathione disulfide + 2 H2O (R00274, EC 1.11.1.9). Catalysed by glutathione peroxidase: gpx1 (Pan97_51070).
* L-Fuculose 1-phosphate <=> Glycerone phosphate. L-Fuculose 1-phosphate <=> Glycerone phosphate + (S)-Lactaldehyde (R02262, EC 4.1.2.17). Catalysed by L-fuculose-phosphate aldolase: mtnB_2.
* 4-Hydroxy-2-oxoglutarate <=> Glyoxylate. 4-Hydroxy-2-oxoglutarate <=> Pyruvate + Glyoxylate (R00470, EC 4.1.3.42). Catalysed by 2-dehydro-3-deoxyphosphogluconate aldolase / (4S)-4-hydroxy-2-oxoglutarate aldolase: kdgA.
* L-Asparagine <=> L-Aspartate. ATP + L-Aspartate + L-Glutamine + H2O <=> AMP + Diphosphate + L-Asparagine + L-Glutamate (R00578, EC 6.3.5.4). Catalysed by asparagine synthase (glutamine-hydrolysing): asnB (Pan97_51090).
* ITP <=> IMP. ITP + H2O <=> IMP + Diphosphate (R00720, EC 3.6.1.66). Catalysed by XTP/dITP diphosphohydrolase: Pan97_40360.
* ITP <=> IDP. ATP + IDP <=> ADP + ITP (R00722, EC 2.7.4.6). Catalysed by nucleoside-diphosphate kinase: ndk.
* Ethanol <=> Acetaldehyde. Ethanol + NADP+ <=> Acetaldehyde + NADPH + H+ (R00746, EC 1.1.1.2). Catalysed by alcohol dehydrogenase (NADP+): yahK (Pan97_17580).
* Ethanol <=> Acetaldehyde. Ethanol + NAD+ <=> Acetaldehyde + NADH + H+ (R00754, EC 1.1.1.1). Catalysed by alcohol dehydrogenase, propanol-preferring: adh_1, adh_2.
* Sucrose 6'-phosphate <=> UDP-glucose. UDP-glucose + D-Fructose 6-phosphate <=> UDP + Sucrose 6'-phosphate (R00766, EC 2.4.1.14). Catalysed by sucrose-phosphate synthase: mfpsA_2 (Pan97_31820).
* D-Sorbitol <=> D-Fructose. D-Sorbitol + NAD+ <=> D-Fructose + NADH + H+ (R00875, EC 1.1.1.14). Catalysed by L-iditol 2-dehydrogenase: gutB, gatD_2.
* P1,P4-Bis(5'-uridyl) tetraphosphate <=> UTP. P1,P4-Bis(5'-uridyl) tetraphosphate + H2O <=> UTP + UMP (R00969, EC 3.6.1.17). Catalysed by bis(5'-nucleosidyl)-tetraphosphatase: Pan97_18320.
* Dolichyl phosphate D-mannose <=> GDP-mannose + Dolichyl phosphate. GDP-mannose + Dolichyl phosphate <=> GDP + Dolichyl phosphate D-mannose (R01009, EC 2.4.1.83). Catalysed by dolichol-phosphate mannosyltransferase: Pan97_43080.
* D-Ribose <=> D-Ribose 5-phosphate. ATP + D-Ribose <=> ADP + D-Ribose 5-phosphate (R01051, EC 2.7.1.15). Catalysed by ribokinase: rbsK (Pan97_27060).
* ADP-ribose <=> D-Ribose 5-phosphate. ADP-ribose + H2O <=> AMP + D-Ribose 5-phosphate (R01054, EC 3.6.1.13, 3.6.1.-). Catalysed by ADP-ribose diphosphatase: nudF (Pan97_43320).
* P1,P4-Bis(5'-guanosyl) tetraphosphate <=> GTP. P1,P4-Bis(5'-guanosyl) tetraphosphate + H2O <=> GTP + GMP (R01232, EC 3.6.1.17). Catalysed by bis(5'-nucleosidyl)-tetraphosphatase: Pan97_18320.
* Acyl-[acyl-carrier protein] <=> trans-2,3-Dehydroacyl-[acyl-carrier protein]. Acyl-[acyl-carrier protein] + NADP+ <=> trans-2,3-Dehydroacyl-[acyl-carrier protein] + NADPH + H+ (R01404, EC 1.3.1.10, 1.3.1.104). Catalysed by enoyl-[acyl-carrier protein] reductase I: fabI_1, fabI_2; enoyl-[acyl-carrier protein] reductase III: fabL_2.
* 5-Methylcytosine <=> Thymine. 5-Methylcytosine + H2O <=> Thymine + Ammonia (R01411, EC 3.5.4.1). Catalysed by cytosine/creatinine deaminase: tadA_2.
* 2-Dehydro-3-deoxy-D-xylonate <=> Pyruvate. 2-Dehydro-3-deoxy-D-xylonate <=> Pyruvate + Glycolaldehyde (R01782, EC 4.1.2.28). Catalysed by 2-dehydro-3-deoxy-D-pentonate aldolase: dapA_1 (Pan97_09440), yagE (Pan97_26400).
* 2-Dehydro-3-deoxy-D-xylonate <=> 2,5-Dioxopentanoate. 2-Dehydro-3-deoxy-D-xylonate <=> 2,5-Dioxopentanoate + H2O (R09186, EC 4.2.1.141). Catalysed by 2-dehydro-3-deoxy-D-arabinonate dehydratase: Pan97_46530.
* D-Xylose <=> D-Xylulose (R01432, EC 5.3.1.5). Catalysed by xylose isomerase: xylA.
* Cob(I)alamin <=> Cobamide coenzyme. ATP + Cob(I)alamin <=> Triphosphate + Cobamide coenzyme (R01492, EC 2.5.1.17). Catalysed by cob(I)alamin adenosyltransferase: yvqK.
* Deoxycytidine <=> dCMP. dCMP + H2O <=> Deoxycytidine + Orthophosphate (R01664, EC 3.1.3.5). Catalysed by 5'-nucleotidase: nagD; 5'/3'-nucleotidase: surE.
* (R)-S-Lactoylglutathione <=> (R)-Lactate. (R)-S-Lactoylglutathione + H2O <=> Glutathione + (R)-Lactate (R01736, EC 3.1.2.6). Catalysed by hydroxyacylglutathione hydrolase: baeB_1 (Pan97_17940), Pan97_35110, baeB_2 (Pan97_38220).
* O-Acetyl-L-homoserine <=> L-Homocysteine. O-Acetyl-L-homoserine + Thiosulfate + Thioredoxin + H+ <=> L-Homocysteine + Sulfite + Thioredoxin disulfide + Acetate (R02026). Catalysed by cystathionine gamma-synthase: mccB_2.
* Nicotinamide-beta-riboside <=> Nicotinamide. Nicotinamide-beta-riboside + Orthophosphate <=> Nicotinamide + alpha-D-Ribose 1-phosphate (R02294, EC 2.4.2.1). Catalysed by purine-nucleoside phosphorylase: punA_1, punA_2.
* Nicotinamide-beta-riboside <=> Nicotinamide D-ribonucleotide. Nicotinamide D-ribonucleotide + H2O <=> Nicotinamide-beta-riboside + Orthophosphate (R02323, EC 3.1.3.5). Catalysed by 5'-nucleotidase: nagD; 5'/3'-nucleotidase: surE.
* Nicotinamide D-ribonucleotide <=> NAD+. ATP + Nicotinamide D-ribonucleotide <=> Diphosphate + NAD+ (R00137, EC 2.7.7.18). Catalysed by nicotinate-nucleotide adenylyltransferase: nadD_1.
* L-Rhamnulose <=> L-Rhamnulose 1-phosphate. ATP + L-Rhamnulose <=> ADP + L-Rhamnulose 1-phosphate (R03014, EC 2.7.1.5). Catalysed by rhamnulokinase: rhaB.
* Deoxyuridine <=> dUMP. dUMP + H2O <=> Deoxyuridine + Orthophosphate (R02102, EC 3.1.3.5). Catalysed by 5'-nucleotidase: nagD; 5'/3'-nucleotidase: surE.
* Deoxyuridine <=> Uracil. Deoxyuridine + Orthophosphate <=> Uracil + 2-Deoxy-D-ribose 1-phosphate (R02484, EC 2.4.2.1). Catalysed by purine-nucleoside phosphorylase: punA_1, punA_2.
* (R)-S-Lactoylglutathione <=> Methylglyoxal. (R)-S-Lactoylglutathione <=> Glutathione + Methylglyoxal (R02530, EC 4.4.1.5). Catalysed by lactoylglutathione lyase: Pan97_41880.
* beta-D-Fructose 6-phosphate <=> alpha-D-Glucose 6-phosphate. alpha-D-Glucose 6-phosphate <=> beta-D-Fructose 6-phosphate (R02740, EC 5.3.1.9). Catalysed by glucose-6-phosphate isomerase: pgi_2.
* 2-Deoxy-D-ribose 5-phosphate <=> D-Glyceraldehyde 3-phosphate. 2-Deoxy-D-ribose 5-phosphate <=> D-Glyceraldehyde 3-phosphate + Acetaldehyde (R01066, EC 4.1.2.4). Catalysed by deoxyribose-phosphate aldolase: deoC2 (Pan97_09740).
* 2-Deoxy-D-ribose 5-phosphate <=> Deoxyribose. 2-Deoxy-D-ribose 5-phosphate + ADP <=> Deoxyribose + ATP (R02750, EC 2.7.1.15). Catalysed by ribokinase: rbsK.
* 3-Oxoacyl-[acyl-carrier protein] <=> (3R)-3-Hydroxyacyl-[acyl-carrier protein]. (3R)-3-Hydroxyacyl-[acyl-carrier protein] + NADP+ <=> 3-Oxoacyl-[acyl-carrier protein] + NADPH + H+ (R02767, EC 1.1.1.100). Catalysed by 3-oxoacyl-[acyl-carrier protein] reductase: fabL_1, fabG_2, fabG_3, fabG_4.
* (3R)-3-Hydroxyacyl-[acyl-carrier protein] <=> trans-2,3-Dehydroacyl-[acyl-carrier protein]. (3R)-3-Hydroxyacyl-[acyl-carrier protein] <=> trans-2,3-Dehydroacyl-[acyl-carrier protein] + H2O (R10208, EC 4.2.1.59). Catalysed by 3-hydroxyacyl-[acyl-carrier-protein] dehydratase: fabZ_1, fabZ_2, fabZ_3, fabZ_4.
* P1,P4-Bis(5'-xanthosyl) tetraphosphate <=> XTP. P1,P4-Bis(5'-xanthosyl) tetraphosphate + H2O <=> XTP + Xanthosine 5'-phosphate (R02805, EC 3.6.1.17). Catalysed by bis(5'-nucleosidyl)-tetraphosphatase: Pan97_18320.
* XTP <=> Xanthosine 5'-phosphate. XTP + H2O <=> Xanthosine 5'-phosphate + Diphosphate (R02720, EC 3.6.1.66). Catalysed by XTP/dITP diphosphohydrolase: Pan97_40360.
* Pantetheine <=> Pantetheine 4'-phosphate. ATP + Pantetheine <=> ADP + Pantetheine 4'-phosphate (R02971, EC 2.7.1.33). Catalysed by type III pantothenate kinase: coaX.
* Reduced coenzyme F420 <=> Coenzyme F420. Coenzyme F420 + Hydrogen <=> Reduced coenzyme F420 (R03025, EC 1.12.98.1). Catalysed by coenzyme F420 hydrogenase subunit beta: Pan97_07220.
* 3-Mercaptolactate <=> Mercaptopyruvate. 3-Mercaptolactate + NAD+ <=> Mercaptopyruvate + NADH + H+ (R03104, EC 1.1.1.27). Catalysed by L-lactate dehydrogenase: ldh_1, ldhA_1, ldh_2.
* O-Acetyl-L-homoserine <=> L-Cystathionine. O-Acetyl-L-homoserine + L-Cysteine <=> L-Cystathionine + Acetate (R03217, EC 2.5.1.48). Catalysed by cystathionine gamma-synthase: mccB_2.
* 3-Carboxy-cis,cis-muconate <=> 3,4-Dihydroxybenzoate. 3,4-Dihydroxybenzoate + Oxygen <=> 3-Carboxy-cis,cis-muconate (R01631, EC 1.13.11.3). Catalysed by protocatechuate 3,4-dioxygenase, beta subunit: pcaH (Pan97_53670).
* 2',3'-Cyclic AMP <=> 3'-AMP. 2',3'-Cyclic AMP + H2O <=> 3'-AMP (R03537, EC 3.1.4.16). Catalysed by 2',3'-cyclic-nucleotide 2'-phosphodiesterase: Pan97_19150.
* 3'-AMP <=> Adenosine. 3'-AMP + H2O <=> Adenosine + Orthophosphate (R01562, EC 3.1.3.6). Catalysed by 5'/3'-nucleotidase: surE.
* 2',3'-Cyclic UMP <=> 3'-UMP. 2',3'-Cyclic UMP + H2O <=> 3'-UMP (R03538, EC 3.1.4.16). Catalysed by 2',3'-cyclic-nucleotide 2'-phosphodiesterase: Pan97_19150.
* 3'-UMP <=> Uridine. 3'-UMP + H2O <=> Uridine + Orthophosphate (R01877, EC 3.1.3.6). Catalysed by 5'/3'-nucleotidase: surE.
* Carbamate <=> Carbamoyl phosphate. ATP + Carbamate <=> ADP + Carbamoyl phosphate (R01395, EC 6.3.5.5). Catalysed by carbamoyl-phosphate synthase large subunit: carB; carbamoyl-phosphate synthase small subunit: carA.
* D-Allose 6-phosphate <=> D-Allulose 6-phosphate (R09030, EC 5.3.1.6). Catalysed by ribose 5-phosphate isomerase B: ywlF_1, ywlF_2, rpiB.
* L-Selenocysteine <=> L-Alanine + Hydrogen selenide. L-Selenocysteine + Reduced acceptor <=> Hydrogen selenide + L-Alanine + Acceptor (R03599, EC 4.4.1.16). Catalysed by cysteine desulfurase / selenocysteine lyase: csd_3 (Pan97_47480).
* Selenophosphoric acid <=> L-Selenocysteinyl-tRNA(Sec). L-Seryl-tRNA(Sec) + Selenophosphoric acid <=> L-Selenocysteinyl-tRNA(Sec) + Orthophosphate (R08219, EC 2.9.1.1). Catalysed by L-seryl-tRNA(Ser) seleniumtransferase: selA (Pan97_20160).
* Glutaminyl-tRNA <=> L-Glutamyl-tRNA(Gln). Glutaminyl-tRNA + L-Glutamate + Orthophosphate + ADP <=> L-Glutamyl-tRNA(Gln) + L-Glutamine + ATP + H2O (R03905, EC 6.3.5.7). Catalysed by aspartyl-tRNA(Asn)/glutamyl-tRNA(Gln) amidotransferase subunit A: gatA_1 (Pan97_10400), aam (Pan97_26900); aspartyl-tRNA(Asn)/glutamyl-tRNA(Gln) amidotransferase subunit B: gatB (Pan97_10430); aspartyl-tRNA(Asn)/glutamyl-tRNA(Gln) amidotransferase subunit C: gatC (Pan97_10390).
* 2',3'-Cyclic CMP <=> 3'-CMP. 2',3'-Cyclic CMP + H2O <=> 3'-CMP (R03929, EC 3.1.4.16). Catalysed by 2',3'-cyclic-nucleotide 2'-phosphodiesterase: Pan97_19150.
* 3'-CMP <=> Cytidine. 3'-CMP + H2O <=> Cytidine + Orthophosphate (R02370, EC 3.1.3.6). Catalysed by 5'/3'-nucleotidase: surE.
* 3-Hydroxyisovaleryl-CoA <=> 3-Methylcrotonyl-CoA. 3-Hydroxyisovaleryl-CoA <=> 3-Methylcrotonyl-CoA + H2O (R04137, EC 4.2.1.17). Catalysed by 3-hydroxyacyl-CoA dehydrogenase / enoyl-CoA hydratase / 3-hydroxybutyryl-CoA epimerase / enoyl-CoA isomerase: fadB.
* (2S,3S)-3-Hydroxy-2-methylbutanoyl-CoA <=> 2-Methylacetoacetyl-CoA. (2S,3S)-3-Hydroxy-2-methylbutanoyl-CoA + NAD+ <=> 2-Methylacetoacetyl-CoA + NADH + H+ (R04203, EC 1.1.1.35). Catalysed by 3-hydroxyacyl-CoA dehydrogenase / enoyl-CoA hydratase / 3-hydroxybutyryl-CoA epimerase / enoyl-CoA isomerase: fadB.
* (2S,3S)-3-Hydroxy-2-methylbutanoyl-CoA <=> 2-Methylbut-2-enoyl-CoA. (2S,3S)-3-Hydroxy-2-methylbutanoyl-CoA <=> 2-Methylbut-2-enoyl-CoA + H2O (R04204, EC 4.2.1.17). Catalysed by 3-hydroxyacyl-CoA dehydrogenase / enoyl-CoA hydratase / 3-hydroxybutyryl-CoA epimerase / enoyl-CoA isomerase: fadB.
* 2-Methylbut-2-enoyl-CoA <=> (S)-2-Methylbutanoyl-CoA. (S)-2-Methylbutanoyl-CoA + Acceptor <=> 2-Methylbut-2-enoyl-CoA + Reduced acceptor (R03172, EC 1.3.8.1). Catalysed by butyryl-CoA dehydrogenase: mmgC.
* GM3 <=> Lactosylceramide. Lactosylceramide + N-Acetylneuraminate <=> GM3 + H2O (R03491, EC 3.2.1.18). Catalysed by sialidase-1: nedA_1, nanB, nedA_2.
* Phenylpropanoate <=> cis-3-(Carboxy-ethyl)-3,5-cyclo-hexadiene-1,2-diol. Phenylpropanoate + Oxygen + NADH + H+ <=> cis-3-(Carboxy-ethyl)-3,5-cyclo-hexadiene-1,2-diol + NAD+ (R06782, EC 1.14.12.19). Catalysed by 3-phenylpropionate/trans-cinnamate dioxygenase ferredoxin component: carAc.
* L-Selenocysteine <=> L-Selenocystathionine. O-Phosphorylhomoserine + L-Selenocysteine <=> L-Selenocystathionine + Orthophosphate (R04944, EC 2.5.1.48). Catalysed by cystathionine gamma-synthase: mccB_2.
* Selenohomocysteine <=> L-Selenomethionine. Selenohomocysteine + 5-Methyltetrahydropteroyltri-L-glutamate <=> L-Selenomethionine + Tetrahydropteroyltri-L-glutamate (R09365, EC 2.1.1.13, 2.1.1.14). Catalysed by 5-methyltetrahydrofolate--homocysteine methyltransferase: metH; 5-methyltetrahydropteroyltriglutamate--homocysteine methyltransferase: metE.
* L-Selenomethionine <=> Selenomethionyl-tRNA(Met). ATP + L-Selenomethionine + tRNA(Met) <=> AMP + Diphosphate + Selenomethionyl-tRNA(Met) (R04773, EC 6.1.1.10). Catalysed by methionyl-tRNA synthetase: metG (Pan97_50020).
* L-Selenocysteine <=> L-Selenocystathionine. O-Succinyl-L-homoserine + L-Selenocysteine <=> L-Selenocystathionine + Succinate (R04946, EC 2.5.1.48). Catalysed by cystathionine gamma-synthase: mccB_2.
* 2',3'-Cyclic GMP <=> Guanosine 3'-phosphate. 2',3'-Cyclic GMP + H2O <=> Guanosine 3'-phosphate (R05135, EC 3.1.4.16). Catalysed by 2',3'-cyclic-nucleotide 2'-phosphodiesterase: Pan97_19150.
* Guanosine 3'-phosphate <=> Guanosine. Guanosine 3'-phosphate + H2O <=> Guanosine + Orthophosphate (R02148, EC 3.1.3.6). Catalysed by 5'/3'-nucleotidase: surE.
* trans-3-Chloroallyl aldehyde <=> trans-3-Chloro-2-propene-1-ol. trans-3-Chloro-2-propene-1-ol + NAD+ <=> trans-3-Chloroallyl aldehyde + NADH + H+ (R05233, EC 1.1.1.1). Catalysed by alcohol dehydrogenase, propanol-preferring: adh_1, adh_2.
* cis-3-Chloroallyl aldehyde <=> cis-3-Chloro-2-propene-1-ol. cis-3-Chloro-2-propene-1-ol + NAD+ <=> cis-3-Chloroallyl aldehyde + NADH + H+ (R05234, EC 1.1.1.1). Catalysed by alcohol dehydrogenase, propanol-preferring: adh_1, adh_2.
* (R)-Lipoate <=> Lipoyl-AMP. ATP + (R)-Lipoate <=> Diphosphate + Lipoyl-AMP (R07770, EC 6.3.1.20). Catalysed by lipoate---protein ligase: lplA.
* 1D-chiro-Inositol <=> 1-Keto-D-chiro-inositol. 1D-chiro-Inositol + NAD+ <=> 1-Keto-D-chiro-inositol + NADH + H+ (R09951, EC 1.1.1.369). Catalysed by myo-inositol 2-dehydrogenase / D-chiro-inositol 1-dehydrogenase: iolG_4, afr_2, iolG_14.
* 1-Keto-D-chiro-inositol <=> 2,4,6/3,5-Pentahydroxycyclohexanone (R09952, EC 5.3.99.11). Catalysed by 2-keto-myo-inositol isomerase: iolI (Pan97_03890).
* (S)-2-Aminobutanoate <=> 2-Oxobutanoate. (S)-2-Aminobutanoate + 2-Oxoglutarate <=> 2-Oxobutanoate + L-Glutamate (R10991, EC 2.6.1.42). Catalysed by branched-chain amino acid aminotransferase: dat, ilvE.
* (R)-Lipoate <=> Enzyme N6-(lipoyl)lysine. ATP + (R)-Lipoate + [Lipoyl-carrier protein]-L-lysine <=> Protein N6-(lipoyl)lysine + AMP + Diphosphate (R11143, EC 6.3.1.20). Catalysed by lipoate---protein ligase: lplA.
* H. pylori KDO2-lipid IVA <=> Stearoyl-KDO2-lipid IVA. Octadecanoyl-[acyl-carrier protein] + H. pylori KDO2-lipid IVA <=> Stearoyl-KDO2-lipid IVA + Acyl-carrier protein (R12193, EC 2.3.1.-). Catalysed by Kdo2-lipid IVA lauroyltransferase/acyltransferase: htrB.
* (R)-Lipoate <=> Lipoylprotein. ATP + (R)-Lipoate + Glycine cleavage system H <=> Lipoylprotein + AMP + Diphosphate (R12433, EC 6.3.1.20). Catalysed by lipoate---protein ligase: lplA.
* Dihydrolipoate <=> Dihydrolipoyl-AMP. ATP + Dihydrolipoate <=> Dihydrolipoyl-AMP + Diphosphate (R12434). Catalysed by lipoate---protein ligase: lplA.
* 2-Aminoethylphosphonate <=> Phosphonoacetaldehyde. 2-Aminoethylphosphonate + Oxygen + H2O <=> Phosphonoacetaldehyde + Ammonia + Hydrogen peroxide (R13389, EC 1.5.3.27). Catalysed by 2-(methylaminoethyl)phosphonate oxidase: soxA_2.
* Acyl-[acyl-carrier protein] + Malonyl-[acyl-carrier protein] <=> 3-Oxoacyl-[acyl-carrier protein] + CO2 + Acyl-carrier protein (R02768, EC 2.3.1.179). Catalysed by 3-oxoacyl-[acyl-carrier-protein] synthase II: fabF_1, fabF_2, fabF_3, fabF_4, Pan97_41420, fabF_5.

Other genes on the map:
* ccoP2 (Pan97_38510): Cbb3-type cytochrome c oxidase subunit CcoP2 [K00406]
* Pan97_38500: hypothetical protein [K00407]
* qcrB (Pan97_25220): Menaquinol-cytochrome c reductase cytochrome b subunit [K00412]
* Pan97_16180: Calcium-transporting ATPase 1 [K01535; EC 7.1.2.1]
* atpB (Pan97_15410): ATP synthase subunit a [K02108]
* atpF (Pan97_15390): ATP synthase subunit b precursor [K02109]
* atpE (Pan97_15400): ATP synthase subunit c [K02110]
* atpA (Pan97_15370): ATP synthase subunit alpha [K02111; EC 7.1.2.2, 7.2.2.1]
* atpD_1 (Pan97_15350): ATP synthase subunit beta [K02112; EC 7.1.2.2, 7.2.2.1]
* atpH (Pan97_15380): ATP synthase subunit delta [K02113]
* atpC (Pan97_15340): ATP synthase epsilon chain, sodium ion specific [K02114]
* atpG (Pan97_15360): ATP synthase gamma chain [K02115]
* atpD_2 (Pan97_28490): ATP synthase subunit beta [K02133; EC 7.1.2.2]
* coxN (Pan97_11800): Alternative cytochrome c oxidase subunit 1 [K02274; EC 7.1.1.9]
* caaA_1 (Pan97_37840): Cytochrome c oxidase polypeptide I+III [K02274; EC 7.1.1.9]
* coxM (Pan97_11790): Alternative cytochrome c oxidase subunit 2 [K02275; EC 7.1.1.9]
* ctaC_1 (Pan97_25170): Cytochrome c oxidase subunit 2 precursor [K02275; EC 7.1.1.9]
* ctaC_2 (Pan97_37830): Cytochrome c oxidase subunit 2 precursor [K02275; EC 7.1.1.9]
* ctaE_1 (Pan97_11830): Cytochrome c oxidase subunit 3 [K02276; EC 7.1.1.9]
* ctaE_2 (Pan97_37850): Cytochrome c oxidase subunit 3 [K02276; EC 7.1.1.9]
* caaA_2 (Pan97_37870): Cytochrome c oxidase polypeptide I+III [K02276; EC 7.1.1.9]
* Pan97_11840: hypothetical protein [K02277; EC 7.1.1.9]
* Pan97_37860: hypothetical protein [K02277; EC 7.1.1.9]
* nagB_1 (Pan97_08590): Glucosamine-6-phosphate deaminase 1 [K02564; EC 3.5.99.6]
* nagB_2 (Pan97_26710): Glucosamine-6-phosphate deaminase 1 [K02564; EC 3.5.99.6]
* nagB_3 (Pan97_45440): Glucosamine-6-phosphate deaminase 1 [K02564; EC 3.5.99.6]
* rfaC (Pan97_18660): Lipopolysaccharide heptosyltransferase 1 [K02841; EC 2.4.99.23]
* rfaF (Pan97_08480): ADP-heptose--LPS heptosyltransferase 2 [K02843; EC 2.4.99.24]
* Pan97_04600: O-Antigen ligase [K02847; EC 2.4.99.26]
* Pan97_50620: NADH dehydrogenase-like protein [K03885; EC 1.6.5.9]
* petC (Pan97_25210): Cytochrome b6-f complex iron-sulfur subunit [K03886; EC 7.1.1.8]
* yliI (Pan97_50440): Soluble aldose sugar dehydrogenase YliI precursor [K08738]
* ctaD (Pan97_25180): Cytochrome c oxidase subunit 1 [K15408; EC 7.1.1.9]
* Pan97_38490: hypothetical protein [K15862; EC 7.1.1.9]
* adhA_2 (Pan97_30250): putative formaldehyde dehydrogenase AdhA [K22969; EC 1.1.1.47]
* msuD (Pan97_24300): Methanesulfonate monooxygenase [K26058; EC 1.14.14.181]

Name of this pathway: Metabolic pathways - Bremerella volcania
KEGG pathway bvo01100

Modules complete in this genome:
* Lysine biosynthesis, DAP aminotransferase pathway, aspartate => lysine (M00527)
* Valine/isoleucine biosynthesis, pyruvate => valine / 2-oxobutanoate => isoleucine (M00019)
* Cysteine biosynthesis, serine => cysteine (M00021)
* Shikimate pathway, phosphoenolpyruvate + erythrose-4P => chorismate (M00022)
* Tryptophan biosynthesis, chorismate => tryptophan (M00023)
* Histidine biosynthesis, PRPP => histidine (M00026)
* Ornithine biosynthesis, glutamate => ornithine (M00028)
* De novo purine biosynthesis, PRPP + glutamine => IMP (M00048)
* Adenine ribonucleotide biosynthesis, IMP => ADP,ATP (M00049)
* Guanine ribonucleotide biosynthesis, IMP => GDP,GTP (M00050)
* Pyrimidine ribonucleotide biosynthesis, UMP => UDP/UTP,CDP/CTP (M00052)
* Cytochrome c oxidase, cbb3-type (M00156)
* Ectoine biosynthesis, aspartate => ectoine (M00033)
* Deoxyribonucleotide biosynthesis, ADP/GDP/CDP/UDP => dATP/dGTP/dCTP/dUTP (M00053)
* beta-Oxidation, acyl-CoA synthesis (M00086)
* CMP-KDO biosynthesis, ribulose-5P => CMP-KDO (M00063)
* Citrate cycle, first carbon oxidation, oxaloacetate => 2-oxoglutarate (M00010)
* Citrate cycle, second carbon oxidation, 2-oxoglutarate => oxaloacetate (M00011)
* Glycolysis, core module involving three-carbon compounds (M00002)
* Gluconeogenesis, oxaloacetate => fructose-6P (M00003)
* Pentose phosphate pathway (Pentose phosphate cycle) (M00004)
* PRPP biosynthesis, ribose-5P => PRPP (M00005)
* Pentose phosphate pathway, oxidative phase, glucose-6P => ribulose-5P (M00006)
* Glycolysis (Embden-Meyerhof pathway), glucose => pyruvate (M00001)
* NAD biosynthesis, aspartate => quinolinate => NAD (M00115)
* Pentose phosphate pathway, non-oxidative phase, fructose-6P => ribose-5P (M00007)
* Citrate cycle (TCA cycle, Krebs cycle) (M00009)
* Proline biosynthesis, glutamate => proline (M00015)
* Coenzyme A biosynthesis, pantothenate => CoA (M00120)
* Biotin biosynthesis, pimeloyl-ACP/CoA => biotin (M00123)
* Assimilatory sulfate reduction, sulfate => H2S (M00176)
* Cytochrome c oxidase, prokaryotes (M00155)
* Glycine cleavage system (M00621)
* Isoleucine biosynthesis, threonine => 2-oxobutanoate => isoleucine (M00570)
* F-type ATPase, prokaryotes and chloroplasts (M00157)
* Phosphate acetyltransferase-acetate kinase pathway, acetyl-CoA => acetate (M00579)
* Leucine biosynthesis, 2-oxoisovalerate => 2-oxoisocaproate (M00432)
* Fatty acid biosynthesis, initiation (M00082)
* Fatty acid biosynthesis, elongation (M00083)
* CAM (Crassulacean acid metabolism), dark (M00168)
* Pyruvate oxidation, pyruvate => acetyl-CoA (M00307)
* Arginine biosynthesis, ornithine => arginine (M00844)
* Glycogen biosynthesis, glucose-1P => glycogen/starch (M00854)
* Lipoic acid biosynthesis, plants and bacteria, octanoyl-ACP => dihydrolipoyl-E2/H (M00881)
* Molybdenum cofactor biosynthesis, GTP => molybdenum cofactor (M00880)
* Proline degradation, proline => glutamate (M00970)
* Heme biosynthesis, bacteria, glutamyl-tRNA => coproporphyrin III => heme (M00926)
* PreQ1 biosynthesis, GTP => 7-Aminomethyl-7-deazaguanine (M00988)
* UDP-GlcA/GalA biosynthesis, UDP-Glc => UDP-GlcA => UDP-GalA (M00999)
* GDP-D-Rha4N biosynthesis, Fru-6P => GDP-D-Rha4N (M01006)
* GDP-Man biosynthesis, Fru-6P => GDP-Man (M01000)
* GDP-D-Rha biosynthesis, GDP-Man => GDP-D-Rha (M01018)

Related pathways:
* Glycolysis / Gluconeogenesis; Citrate cycle (TCA cycle); Pentose phosphate pathway; Pentose and glucuronate interconversions; Fructose and mannose metabolism; Galactose metabolism; Ascorbate and aldarate metabolism; Fatty acid biosynthesis; Fatty acid degradation; Mycolic acid biosynthesis; Ubiquinone and other terpenoid-quinone biosynthesis; Oxidative phosphorylation; Arginine biosynthesis; Purine metabolism; Pyrimidine metabolism; Alanine, aspartate and glutamate metabolism; Glycine, serine and threonine metabolism; Monobactam biosynthesis; Cysteine and methionine metabolism; Valine, leucine and isoleucine degradation; Valine, leucine and isoleucine biosynthesis; Lysine biosynthesis; Lysine degradation; Penicillin and cephalosporin biosynthesis; Arginine and proline metabolism; Carbapenem biosynthesis; Histidine metabolism; Tyrosine metabolism; Phenylalanine metabolism; Benzoate degradation; Tryptophan metabolism; Phenylalanine, tyrosine and tryptophan biosynthesis; Novobiocin biosynthesis; beta-Alanine metabolism; Taurine and hypotaurine metabolism; Phosphonate and phosphinate metabolism; Selenocompound metabolism; D-Amino acid metabolism; Glutathione metabolism; Starch and sucrose metabolism; Other glycan degradation; Amino sugar and nucleotide sugar metabolism; Streptomycin biosynthesis; Polyketide sugar unit biosynthesis; Acarbose and validamycin biosynthesis; Lipopolysaccharide biosynthesis; O-Antigen nucleotide sugar biosynthesis; O-Antigen repeat unit biosynthesis; Exopolysaccharide biosynthesis; Peptidoglycan biosynthesis; Teichoic acid biosynthesis; Glycerolipid metabolism; Inositol phosphate metabolism; Glycerophospholipid metabolism; alpha-Linolenic acid metabolism; Sphingolipid metabolism; Pyruvate metabolism; Chloroalkane and chloroalkene degradation; Naphthalene degradation; Aminobenzoate degradation; Glyoxylate and dicarboxylate metabolism; Nitrotoluene degradation; Propanoate metabolism; Butanoate metabolism; C5-Branched dibasic acid metabolism; One carbon pool by folate; Methane metabolism; Carbon fixation by Calvin cycle; Other carbon fixation pathways; Thiamine metabolism; Riboflavin metabolism; Vitamin B6 metabolism; Nicotinate and nicotinamide metabolism; Pantothenate and CoA biosynthesis; Biotin metabolism; Lipoic acid metabolism; Folate biosynthesis; Porphyrin metabolism; Terpenoid backbone biosynthesis; Carotenoid biosynthesis; Pinene, camphor and geraniol degradation; Sesquiterpenoid and triterpenoid biosynthesis; Nitrogen metabolism; Sulfur metabolism; Caprolactam degradation; Biosynthesis of various plant secondary metabolites
